One subsystem of KBase model GCF_000215105.1, a genome-scale metabolic model of Isoptericola variabilis 225: 14 reactions and 11 genes.
The model file names no subsystems; reactions are grouped by the subsystem or pathway that their identifiers have in BiGG, VMH, KEGG or MetaCyc, so a group may be only a fragment of its pathway.

reaction | equation | compartment | EC | gene rule | PMID
L-Tyrosine:2-oxoglutarate aminotransferase | 2-Oxoglutarate + L-Tyrosine <-> L-Glutamate + p-hydroxyphenylpyruvate | cytosol | 2.6.1.1, 2.6.1.5, 2.6.1.57 | (ISOVA_RS09520 and ISOVA_RS02865 and ISOVA_RS05015 and ISOVA_RS09295) or ISOVA_RS02865 or (ISOVA_RS06615 and ISOVA_RS01220) | -
Chorismate hydroxymutase | Chorismate <-> Isochorismate | cytosol | 5.4.4.2, 5.4.99.6 | ISOVA_RS02885 or ISOVA_RS02885 | -
2-succinyl-5-enolpyruvyl-6-hydroxy-3-cyclohexene-1-carboxylate synthase | 2-Oxoglutarate + H+ + Isochorismate -> CO2 + 2-Succinyl-5-enolpyruvyl-6-hydroxy-3-cyclohexene-1-carboxylate | cytosol | 2.2.1.9 | ISOVA_RS02875 | -
2-succinyl-6-hydroxy-2,4-cyclohexadiene-1-carboxylate synthase | 2-Succinyl-5-enolpyruvyl-6-hydroxy-3-cyclohexene-1-carboxylate -> Pyruvate + SHCHC | cytosol | 4.2.99.20 | - | -
(1R,6R)-6-hydroxy-2-succinylcyclohexa-2,4-diene-1-carboxylate hydrolyase (2-succinylbenzoate-forming) | SHCHC -> H2O + Succinylbenzoate | cytosol | 4.2.1.113 | ISOVA_RS02870 | -
O-Succinylbenzoate:CoA ligase (AMP-forming) | ATP + CoA + Succinylbenzoate -> PPi + AMP + H+ + Succinylbenzoyl-CoA | cytosol | 6.2.1.26 | ISOVA_RS02850 | -
O-Succinylbenzoyl-CoA 1,4-dihydroxy-2-naphthoate-lyase | Succinylbenzoyl-CoA -> CoA + 1-4-Dihydroxy-2-naphthoate | cytosol | 4.1.3.36 | ISOVA_RS02855 | -
4-(2-carboxyphenyl)-4-oxobutanoyl-CoA dehydratase (cyclizing) | H+ + Succinylbenzoyl-CoA -> H2O + 1,4-Dihydroxy-2-naphthoyl-CoA | cytosol | 4.1.3.36 | ISOVA_RS02855 | -
rxn03397_c0 | S-Adenosyl-L-methionine + 2-Octaprenyl-6-methoxy-1,4-benzoquinone -> S-Adenosyl-homocysteine + H+ + 2-Octaprenyl-3-methyl-6-methoxy-1,4-benzoquinone | cytosol | 2.1.1.201 | - | -
2-Octaprenyl-3-methyl-6-methoxy-1,4-benzoquinone ,NADPH2:oxygen oxidoreductase | NADPH + O2 + H+ + 2-Octaprenyl-3-methyl-6-methoxy-1,4-benzoquinone -> H2O + NADP + 2-Octaprenyl-3-methyl-5-hydroxy-6-methoxy-1,4-benzoquinone | cytosol | 1.14.13.- | - | -
3-demethylubiquinone-9 3-o-methyltransferase | S-Adenosyl-L-methionine + 2-Octaprenyl-3-methyl-5-hydroxy-6-methoxy-1,4-benzoquinone -> S-Adenosyl-homocysteine + H+ + Ubiquinone-8 | cytosol | 2.1.1.64 | - | -
S-adenosyl-L-methionine:3-(all-trans-octaprenyl)benzene-1,2-diol 2-O-methyltransferase | S-Adenosyl-L-methionine + 2-Octaprenyl-6-hydroxyphenol -> S-Adenosyl-homocysteine + H+ + 2-Octaprenyl-6-methoxyphenol | cytosol | 2.1.1.222 | - | -
all-trans-octaprenyl-diphosphate:4-hydroxybenzoate 3-octaprenyltransferase | 4-Hydroxybenzoate + Farnesylfarnesylgeraniol -> PPi + H+ + 3-Octaprenyl-4-hydroxybenzoate | cytosol | 2.5.1.-, 2.5.1.39 | - | -
3-octaprenyl-4-hydroxybenzoate carboxy-lyase | H+ + 3-Octaprenyl-4-hydroxybenzoate -> CO2 + 2-Octaprenylphenol | cytosol | 4.1.1.- | - | -

Subsystem: Ubiquinone and other terpenoid-quinone biosynthesis